Shewanella_sp__S8_bc8__testmultiplegenomes_RAST_fbamodel_SEED_model (TheMEMOLab/SalmonMicrobialGenomeAtlas_SMGA): Galactose metabolism
Organism: Shewanella sp. S8
4 reactions and 4 genes.
The model file names no subsystems; reactions are grouped by the subsystem or pathway that their identifiers have in BiGG, VMH, KEGG or MetaCyc, so a group may be only a fragment of its pathway.

- UDP-glucose <-> UDP-galactose in the cytosol_0. UDPglucose 4-epimerase (EC 5.1.3.2), encoded by Shewanella_sp._S8_bc8__testmultiplegenomes.RAST.CDS.3844.
- Dulcose + Protein N-pros-phosphohistidine <-> Galactitol 1-phosphate + Protein histidine in the cytosol_0. Protein-N(pai)-phosphohistidine:sugar N(pai)-phosphotransferase (EC 2.7.1.69), encoded by Shewanella_sp._S8_bc8__testmultiplegenomes.RAST.CDS.2684.
- H2O + N-Acetyl-D-galactosamine 6-phosphate <-> Acetate + D-Galactosamine 6-phosphate in the cytosol_0. N-Acetyl-D-galactosamine 6-phosphate amidohydrolase (EC 3.5.1.25), encoded by Shewanella_sp._S8_bc8__testmultiplegenomes.RAST.CDS.4181.
- ATP + Galactose -> ADP + H+ + D-Galactose 1-phosphate in the cytosol_0. ATP:D-galactose 1-phosphotransferase (EC 2.7.1.6), encoded by Shewanella_sp._S8_bc8__testmultiplegenomes.RAST.CDS.206.